filtered-Reactions.tbl (DriesClose/Validation-PaRMMoSaHN): L-lysine biosynthesis II
Organism: an organism or community that the file does not name
7 reactions and 9 genes.

1. ATP:L-aspartate 4-phosphotransferase, EC 2.7.2.4
   ATP + L-Aspartate ⇌ ADP + 4-Phospho-L-aspartate  (cytosol)
   Genes: NOEMGP_10365

2. L-Aspartate-4-semialdehyde:NADP+ oxidoreductase (phosphorylating), EC 1.2.1.11
   Phosphate + NADP + L-Aspartate4-semialdehyde ⇌ H+ + NADPH + 4-Phospho-L-aspartate  (cytosol)
   Genes: NOEMGP_01445

3. L-Aspartate-4-semialdehyde hydro-lyase (adding pyruvate and cyclizing), EC 4.3.3.7, 4.2.1.52
   Pyruvate + L-Aspartate4-semialdehyde → H+ + H2O + (2S,4S)-4-Hydroxy-2,3,4,5-tetrahydrodipicolinate  (cytosol)
   Genes: NOEMGP_04640 or NOEMGP_14890

4. 2,3,4,5-Tetrahydrodipicolinate:NAD+ oxidoreductase, EC 1.17.1.8, 1.3.1.26
   H+ + NADH + (2S,4S)-4-Hydroxy-2,3,4,5-tetrahydrodipicolinate → H2O + NAD + tetrahydrodipicolinate  (cytosol)
   Genes: NOEMGP_04635

5. 2,3,4,5-Tetrahydrodipicolinate:NADP+ oxidoreductase, EC 1.17.1.8, 1.3.1.26
   H+ + NADPH + (2S,4S)-4-Hydroxy-2,3,4,5-tetrahydrodipicolinate → H2O + NADP + tetrahydrodipicolinate  (cytosol)
   Genes: NOEMGP_04635

6. N6-Acetyl-LL-2,6-diaminoheptanedioate amidohydrolase, EC 3.5.1.47, 3.1.1.62
   H2O + N-acetyl-LL-2,6-diaminopimelate → Acetate + LL-2,6-Diaminopimelate  (cytosol)
   Genes: NOEMGP_21895

7. LL-2,6-Diaminoheptanedioate 2-epimerase, EC 5.1.1.7
   LL-2,6-Diaminopimelate ⇌ meso-2,6-Diaminopimelate  (cytosol)
   Genes: NOEMGP_09090 or NOEMGP_09380 or NOEMGP_18755

Genes: NOEMGP_10365, NOEMGP_01445, NOEMGP_04640, NOEMGP_14890, NOEMGP_21895, NOEMGP_09090, NOEMGP_09380, NOEMGP_18755, NOEMGP_04635